One subsystem of AGORA2 Enterococcus faecalis B4568, a genome-scale metabolic model of Enterococcus faecalis B4568, version 2.01: 3 reactions and 3 genes.

1. Superoxide Dismutase, EC 1.15.1.1
   2 H+ + 2 superoxide -> Hydrogen peroxide + O2  (cytosol)
   Genes: SQK_RS06455

2. hydrogen peroxide reductase (thioredoxin), EC 1.11.1.7
   Hydrogen peroxide + Reduced thioredoxin -> 2 H2O + Oxidized thioredoxin  (cytosol)
   Genes: SQK_RS11395

3. Hydrogen-Peroxide:Hydrogen-Peroxide Oxidoreductase Ec:1.11.1.6
   2 Hydrogen peroxide -> 2 H2O + O2  (cytosol)
   Genes: SQK_RS12310

Genes: SQK_RS06455, SQK_RS11395, SQK_RS12310

Subsystem: ROS detoxification